One subsystem of E. coli iJR904 (bioasp/meneco-pp), a genome-scale metabolic model of an organism or community that the file does not name: 15 reactions.
The model file names no subsystems; reactions are grouped by the subsystem or pathway that their identifiers have in BiGG, VMH, KEGG or MetaCyc, so a group may be only a fragment of its pathway.

- 10-Formyltetrahydrofolate + 5-Amino-1-(5-Phospho-D-ribosyl)imidazole-4-carboxamide <-> 5,6,7,8-Tetrahydrofolate + 5-Formamido-1-(5-phospho-D-ribosyl)imidazole-4-carboxamide in the cytosol. Phosphoribosylaminoimidazolecarboxamide formyltransferase (EC 2.1.2.3), no gene assigned.
- H2O + IMP C10H11N4O8P <-> 5-Formamido-1-(5-phospho-D-ribosyl)imidazole-4-carboxamide in the cytosol. IMP cyclohydrolase (EC 2.1.2.3, 3.5.4.10), no gene assigned.
- 10-Formyltetrahydrofolate + N1-(5-Phospho-D-ribosyl)glycinamide <-> N2-Formyl-N1-(5-phospho-D-ribosyl)glycinamide + H+ + 5,6,7,8-Tetrahydrofolate in the cytosol. Phosphoribosylglycinamide formyltransferase (EC 2.1.2.2), no gene assigned.
- 5-amino-1-(5-phospho-D-ribosyl)imidazole-4-carboxylate <-> 5-phosphoribosyl-5-carboxyaminoimidazole in the cytosol. Phosphoribosylaminoimidazole carboxylase (mutase rxn) (EC 5.4.99.18), no gene assigned.
- asp-L + Carbamoyl phosphate -> H+ + Phosphate + N-Carbamoyl-L-aspartate in the cytosol. Aspartate carbamoyltransferase (EC 2.1.3.2), no gene assigned.
- ATP C10H12N5O13P3 + gln-L + H2O + UTP C9H11N2O15P3 -> ADP C10H12N5O10P2 + 2 H+ + glu-L + CTP C9H12N3O14P3 + Phosphate in the cytosol. CTP synthase (glutamine) (EC 6.3.4.2), no gene assigned.
- (S)-Dihydroorotate + Ubiquinone-8 -> Orotate C5H3N2O4 + Ubiquinol-8 in the cytosol. Dihydoorotic acid dehydrogenase (quinone8), no gene assigned.
- Orotidine 5'-phosphate + Diphosphate <-> Orotate C5H3N2O4 + 5-Phospho-alpha-D-ribose 1-diphosphate in the cytosol. Orotate phosphoribosyltransferase (EC 2.4.2.10), no gene assigned.
- gln-L + H2O + 5-Phospho-alpha-D-ribose 1-diphosphate -> glu-L + Diphosphate + 5-Phospho-beta-D-ribosylamine in the cytosol. Glutamine phosphoribosyldiphosphate amidotransferase (EC 2.4.2.14), no gene assigned.
- ATP C10H12N5O13P3 + 2-(Formamido)-N1-(5-phospho-D-ribosyl)acetamidine -> ADP C10H12N5O10P2 + 2 H+ + Phosphate + 5-amino-1-(5-phospho-D-ribosyl)imidazole in the cytosol. Phosphoribosylaminoimidazole synthase (EC 6.3.3.1), no gene assigned.
- 5-amino-1-(5-phospho-D-ribosyl)imidazole + ATP C10H12N5O13P3 + Bicarbonate -> ADP C10H12N5O10P2 + H+ + Phosphate + 5-phosphoribosyl-5-carboxyaminoimidazole in the cytosol. Phosphoribosylaminoimidazole carboxylase (EC 6.3.4.18), no gene assigned.
- asp-L + GTP C10H12N5O14P3 + IMP C10H11N4O8P -> 2 H+ + Phosphate + N6-(1,2-Dicarboxyethyl)-AMP + GDP C10H12N5O11P2 in the cytosol. Adenylosuccinate synthase (EC 6.3.4.4), no gene assigned.
- GMP C10H12N5O8P + 2 H+ + NADPH -> IMP C10H11N4O8P + NADP+ + Ammonium in the cytosol. GMP reductase (EC 1.7.1.7), no gene assigned.
- H2O + IMP C10H11N4O8P + NAD+ -> H+ + Xanthosine 5'-phosphate + NADH in the cytosol. IMP dehydrogenase (EC 1.1.1.205), no gene assigned.
- ATP C10H12N5O13P3 + gln-L + H2O + Xanthosine 5'-phosphate -> 2 H+ + GMP C10H12N5O8P + glu-L + Diphosphate + AMP C10H12N5O7P in the cytosol. GMP synthase (EC 6.3.5.2), no gene assigned.

Subsystem: Purine and Pyrimidine Biosynthesis